A KEGG organism pathway
Organism: Cereibacter sphaeroides ATCC 17025 (Prokaryotes > Bacteria > Alphaproteobacteria > Cereibacter)
Genes are placed on KEGG's reference pathway by orthology. The organism may not use every step.

Reaction sequence 1
(1) Phosphoenolpyruvate + D-Erythrose 4-phosphate => 2-Dehydro-3-deoxy-D-arabino-heptonate 7-phosphate. Phosphoenolpyruvate + D-Erythrose 4-phosphate + H2O <=> 2-Dehydro-3-deoxy-D-arabino-heptonate 7-phosphate + Orthophosphate (R01826, EC 2.5.1.54). Catalysed by 3-deoxy-7-phosphoheptulonate synthase: Rsph17025_1101.
(2) 2-Dehydro-3-deoxy-D-arabino-heptonate 7-phosphate => 3-Dehydroquinate. 2-Dehydro-3-deoxy-D-arabino-heptonate 7-phosphate <=> 3-Dehydroquinate + Orthophosphate (R03083, EC 4.2.3.4). Catalysed by 3-dehydroquinate synthase: Rsph17025_1528.
(3) 3-Dehydroquinate <=> 3-Dehydroshikimate. 3-Dehydroquinate <=> 3-Dehydroshikimate + H2O (R03084, EC 4.2.1.10). Catalysed by 3-dehydroquinate dehydratase II: Rsph17025_3145.
(4) 3-Dehydroshikimate <=> Shikimate. Shikimate + NADP+ <=> 3-Dehydroshikimate + NADPH + H+ (R02413, EC 1.1.1.25). Catalysed by shikimate dehydrogenase: Rsph17025_2671.
(5) Shikimate => Shikimate 3-phosphate. ATP + Shikimate <=> ADP + Shikimate 3-phosphate (R02412, EC 2.7.1.71). Catalysed by shikimate kinase: Rsph17025_1529.
(6) Shikimate 3-phosphate <=> 5-O-(1-Carboxyvinyl)-3-phosphoshikimate. Phosphoenolpyruvate + Shikimate 3-phosphate <=> Orthophosphate + 5-O-(1-Carboxyvinyl)-3-phosphoshikimate (R03460, EC 2.5.1.19). Catalysed by 3-phosphoshikimate 1-carboxyvinyltransferase: Rsph17025_3880.
(7) 5-O-(1-Carboxyvinyl)-3-phosphoshikimate => Chorismate. 5-O-(1-Carboxyvinyl)-3-phosphoshikimate <=> Chorismate + Orthophosphate (R01714, EC 4.2.3.5). Catalysed by chorismate synthase: Rsph17025_2797.

Reaction sequence 2
(1) Chorismate => Anthranilate. Chorismate + Ammonia <=> Anthranilate + Pyruvate + H2O (R00985, EC 4.1.3.27). Catalysed by anthranilate synthase component I: Rsph17025_3101; anthranilate synthase component II: Rsph17025_3099. Alternatively: Chorismate + L-Glutamine <=> Anthranilate + Pyruvate + L-Glutamate (R00986, EC 4.1.3.27). Catalysed by anthranilate synthase component I: Rsph17025_3101; anthranilate synthase component II: Rsph17025_3099.
(2) Anthranilate <=> N-(5-Phospho-D-ribosyl)anthranilate. N-(5-Phospho-D-ribosyl)anthranilate + Diphosphate <=> Anthranilate + 5-Phospho-alpha-D-ribose 1-diphosphate (R01073, EC 2.4.2.18). Catalysed by anthranilate phosphoribosyltransferase: Rsph17025_3098.
(3) N-(5-Phospho-D-ribosyl)anthranilate <=> 1-(2-Carboxyphenylamino)-1-deoxy-D-ribulose 5-phosphate (R03509, EC 5.3.1.24). Catalysed by phosphoribosylanthranilate isomerase: Rsph17025_3885.
(4) 1-(2-Carboxyphenylamino)-1-deoxy-D-ribulose 5-phosphate <=> Indoleglycerol phosphate. 1-(2-Carboxyphenylamino)-1-deoxy-D-ribulose 5-phosphate <=> Indoleglycerol phosphate + CO2 + H2O (R03508, EC 4.1.1.48). Catalysed by indole-3-glycerol phosphate synthase: Rsph17025_3097.
(5) Indoleglycerol phosphate <=> L-Tryptophan. L-Serine + Indoleglycerol phosphate <=> L-Tryptophan + D-Glyceraldehyde 3-phosphate + H2O (R02722, EC 4.2.1.20). Catalysed by tryptophan synthase alpha chain: Rsph17025_0349; tryptophan synthase beta chain: Rsph17025_2965, Rsph17025_3887.

Reaction sequence 3
(1) Chorismate <=> Prephenate (R01715, EC 5.4.99.5). Catalysed by chorismate mutase: Rsph17025_0180.
(2) Prephenate => Phenylpyruvate. Prephenate <=> Phenylpyruvate + H2O + CO2 (R01373, EC 4.2.1.51). Catalysed by prephenate dehydratase: Rsph17025_0524.
(3) Phenylpyruvate <=> L-Phenylalanine. L-Phenylalanine + 2-Oxoglutarate <=> Phenylpyruvate + L-Glutamate (R00694, EC 2.6.1.1, 2.6.1.9). Catalysed by aspartate aminotransferase: Rsph17025_0412, Rsph17025_2058; aspartate aminotransferase: Rsph17025_0121; histidinol-phosphate aminotransferase: Rsph17025_3083, Rsph17025_2213.

Further reactions
- Prephenate <=> 3-(4-Hydroxyphenyl)pyruvate. Prephenate + NAD+ <=> 3-(4-Hydroxyphenyl)pyruvate + CO2 + NADH + H+ (R01728, EC 1.3.1.12). Catalysed by cyclohexadieny/prephenate dehydrogenase: Rsph17025_2212.
- 3-(4-Hydroxyphenyl)pyruvate <=> L-Tyrosine. L-Tyrosine + 2-Oxoglutarate <=> 3-(4-Hydroxyphenyl)pyruvate + L-Glutamate (R00734, EC 2.6.1.1, 2.6.1.9). Catalysed by aspartate aminotransferase: Rsph17025_0412, Rsph17025_2058; aspartate aminotransferase: Rsph17025_0121; histidinol-phosphate aminotransferase: Rsph17025_3083, Rsph17025_2213.
- L-Arogenate => L-Tyrosine. L-Arogenate + NAD+ <=> L-Tyrosine + CO2 + NADH + H+ (R00732, EC 1.3.1.43). Catalysed by cyclohexadieny/prephenate dehydrogenase: Rsph17025_2212.
- L-Arogenate => L-Phenylalanine. L-Arogenate <=> L-Phenylalanine + H2O + CO2 (R00691, EC 4.2.1.51). Catalysed by prephenate dehydratase: Rsph17025_0524.
- Indoleglycerol phosphate <=> Indole. Indoleglycerol phosphate <=> Indole + D-Glyceraldehyde 3-phosphate (R02340, EC 4.2.1.20). Catalysed by tryptophan synthase alpha chain: Rsph17025_0349; tryptophan synthase beta chain: Rsph17025_2965, Rsph17025_3887.
- Indole => L-Tryptophan. L-Serine + Indole <=> L-Tryptophan + H2O (R00674, EC 4.2.1.20). Catalysed by tryptophan synthase alpha chain: Rsph17025_0349; tryptophan synthase beta chain: Rsph17025_2965, Rsph17025_3887.

The pathway described above: Phenylalanine, tyrosine and tryptophan biosynthesis - Cereibacter sphaeroides ATCC 17025
KEGG pathway rsq00400
Class: Metabolism > Amino acid metabolism

Modules complete in this genome
- Shikimate pathway, phosphoenolpyruvate + erythrose-4P => chorismate (M00022)
- Tryptophan biosynthesis, chorismate => tryptophan (M00023)
